Path2Models BMID000000140506: Chloroalkane and chloroalkene degradation
Organism: Nakamurella multipartita (strain ATCC 700099 / DSM 44233 / JCM 9543 / Y-104)
9 reactions and 9 genes.
The model assigns no subsystems; reactions are grouped by the KEGG pathway of their KEGG reaction, so a group may be only a fragment of its pathway. Arrows are two-way because the pipeline did not curate directions.

reaction | equation | compartment | EC | gene rule | PMID
Chloroacetic acid halidohydrolase | H(+) + glycolate + Cl(-) <-> chloroacetate + H2O | intracellular | 3.8.1.10, 3.8.1.2, 3.8.1.3, 3.8.1.9 | Namu_5068 | -
Chloroacetaldehyde:NAD+ oxidoreductase | 2 H(+) + NADH(2-) + chloroacetate <-> chloroacetaldehyde + H2O + NAD(+) | intracellular | 1.2.1.-, 1.2.1.3 | Namu_1779 | -
trans-3-Chloro-2-propene-1-ol:NAD+ oxidoreductase | H(+) + NADH(2-) + trans-3-Chloroallyl aldehyde <-> 3-chloroprop-2-en-1-ol + NAD(+) | intracellular | 1.1.1.1 | Namu_0536 or Namu_1805 or Namu_3211 or Namu_4805 | -
cis-3-chloro-2-propene-1-ol:NAD+ oxidoreductase | H(+) + NADH(2-) + cis-3-Chloroallyl aldehyde <-> cis-3-chloroprop-2-en-1-ol + NAD(+) | intracellular | 1.1.1.1 | Namu_0536 or Namu_1805 or Namu_3211 or Namu_4805 | -
Formaldehyde:NAD+ oxidoreductase | H2O + formaldehyde + NAD(+) <-> 2 H(+) + NADH(2-) + formate | intracellular | 1.2.1.22, 1.2.1.24, 1.2.1.3, 1.2.1.32, 1.2.1.46, 1.5.1.12 | Namu_4806 or MetaCyc_GHQL_4844_MONOMER | -
toluene dioxygenase | 5 H(+) + 2 formate + 3 Cl(-) + NAD(+) <-> H(+) + NADH(2-) + trichloroethene + 2 H2O + dioxygen | intracellular | 1.14.12.11 | Namu_3641 | -
toluene dioxygenase | 4 H(+) + 3 Cl(-) + glyoxylate + NAD(+) <-> H(+) + NADH(2-) + trichloroethene + H2O + dioxygen | intracellular | 1.14.12.11 | Namu_3641 | -
R05237 | H2O + trans-3-Chloroallyl aldehyde <-> 2 H(+) + 3-chloroacrylate | intracellular | 1.2.1.3 | Namu_1779 | -
R05238 | H2O + cis-3-Chloroallyl aldehyde <-> 2 H(+) + cis-3-Chloroacrylic acid | intracellular | 1.2.1.3 | Namu_1779 | -